Butanoate metabolism in Staphylococcus aureus M1064
Subsystem of AGORA2 Staphylococcus aureus M1064, a genome-scale metabolic model of Staphylococcus aureus M1064, version 2.01. It holds 5 reactions and 5 genes.

1. acetolactate decarboxylase (ACLDC), EC 4.1.1.5
   (S)-2-Acetolactate + H+ → (R)-Acetoin + CO2  (cytosol)
   Genes: U5K_RS03570 or U5K_RS05715
   MetaNetX MNXR79588

2. acetoin dehydrogenase complex (ACTNDH), EC 2.3.1.190
   (R)-Acetoin + CoA + NAD+ ⇌ Acetaldehyde + Acetyl-CoA + H+ + NADH  (cytosol)
   MetaNetX MNXR9077

3. R R butanediol dehydrogenase (BTDD_RR), EC 1.1.1.4
   R R 2 3 Butanediol + NAD+ ⇌ (R)-Acetoin + H+ + NADH  (cytosol)
   Genes: U5K_RS06865
   MetaNetX MNXR79587

4. acyl-CoA dehydrogenase (butanoyl-CoA) (ACOAD1), EC 1.3.8.1
   crotonoyl-CoA(4-) + H+ + NADH ⇌ Butanoyl-CoA + NAD+  (cytosol)
   Genes: U5K_RS03990 or U5K_RS07115
   MetaNetX MNXR410

5. acyl-CoA dehydrogenase (hexanoyl-CoA) (ACOAD2), EC 1.3.8.1
   H+ + trans-Hex-2-enoyl-CoA + NADH ⇌ Hexanoyl-CoA (n-C6:0CoA) + NAD+  (cytosol)
   Genes: U5K_RS07115 or U5K_RS03990
   MetaNetX MNXR413